One subsystem of 883081.3 (emmamglass/ProbioticsAndWomensHealth), a genome-scale metabolic model of Alloiococcus otitis ATCC 51267: 5 reactions and 12 genes.
The model file names no subsystems; reactions are grouped by the subsystem or pathway that their identifiers have in BiGG, VMH, KEGG or MetaCyc, so a group may be only a fragment of its pathway.
Gene identifiers with a prefix, such as dat:HRM2_08670, appear to be sequence matches in KEGG and can belong to other species.

- D-Mannitol + Protein N-pros-phosphohistidine <-> Protein histidine + 1-O-phosphonato-D-mannitol in the cytosol. Protein-N(pai)-phosphohistidine:sugar N(pai)-phosphotransferase (EC 2.7.1.69), encoded by dat:HRM2_08670.
- beta-D-Mannose + Protein N-pros-phosphohistidine <-> D-mannose-6-phosphate + Protein histidine in the cytosol. Protein-N(pai)-phosphohistidine:sugar N(pai)-phosphotransferase (EC 2.7.1.69), encoded by sik:K710_0063 or efu:HMPREF0351_12963 or lpi:LBPG_02462 or sst:SSUST3_0473 or tkr:C7K43_09290 or efl:EF62_2207.
- D-mannose-6-phosphate <-> 6-O-phosphonato-beta-D-fructofuranose in the cytosol. D-mannose-6-phosphate aldose-ketose-isomerase (EC 5.3.1.8), encoded by dpm:FNV33_01070.
- D-Fructose + Protein N-pros-phosphohistidine <-> D-fructose-1-phosphate + Protein histidine in the cytosol. Protein-N(pai)-phosphohistidine:sugar N(pai)-phosphotransferase (EC 2.7.1.69), encoded by dpm:FNV33_07265 or aur:HMPREF9243_0246 or vbs:EGM51_02245.
- ATP + D-fructose-1-phosphate <-> ADP + H+ + D-fructose-1,6-bisphosphate in the cytosol. Fructose-1-Phosphate Kinase (EC 2.7.1.56), encoded by adc:FOC79_04525.

Genes: dat:HRM2_08670, sik:K710_0063, efu:HMPREF0351_12963, lpi:LBPG_02462, sst:SSUST3_0473, tkr:C7K43_09290, efl:EF62_2207, dpm:FNV33_07265, aur:HMPREF9243_0246, vbs:EGM51_02245, adc:FOC79_04525, dpm:FNV33_01070

Subsystem: Fructose and mannose metabolism